One subsystem of S14_minglc_871_04-11-2021 (andreas-wagner-uzh/community-assembly-2022), a genome-scale metabolic model of an organism or community that the file does not name: 4 reactions.
The model file names no subsystems; reactions are grouped by the subsystem or pathway that their identifiers have in BiGG, VMH, KEGG or MetaCyc, so a group may be only a fragment of its pathway.

- sbzcoa <-> H2O + 14dhncoa in the cytosol. rxn05024, no gene assigned.
- NADH + H+ + p-hydroxyphenylpyruvate -> NAD + HPL in the cytosol. 4-hydroxyphenyllactate:NAD+ oxidoreductase, no gene assigned.
- 2-Oxoglutarate + ichor -> CO2 + 2sephchc in the cytosol. 2-succinyl-5-enolpyruvyl-6-hydroxy-3-cyclohexene-1-carboxylate, no gene assigned.
- O2 + p-hydroxyphenylpyruvate -> CO2 + Homogentisate in the cytosol. 4-Hydroxyphenylpyruvate:oxygen oxidoreductase, no gene assigned.

Subsystem: Ubiquinone and other terpenoid-quinone biosynthesis